Metabolic pathways - Vollenhovia emeryi (part 3 of 8)
KEGG pathway vem01100
Organism: Vollenhovia emeryi (Eukaryotes > Animals > Insects > Hymenoptera)
Projected from a reference pathway through KEGG orthologs, so not all of it need apply to this organism.

Glycine cleavage system (module M00621, complete in this genome)
3. Dihydrolipoylprotein <=> Lipoylprotein. Dihydrolipoylprotein + NAD+ <=> Lipoylprotein + NADH + H+ (R03815, EC 1.8.1.4). Catalysed by dihydrolipoyl dehydrogenase: 105558479, 105563690.
4. From the substrate of step 2: Glycine + Tetrahydrofolate <=> Ammonia + 5,10-Methylenetetrahydrofolate. Glycine + Tetrahydrofolate + NAD+ <=> 5,10-Methylenetetrahydrofolate + Ammonia + CO2 + NADH + H+ (R01221, EC 1.4.1.27). Catalysed by glycine cleavage system P protein (glycine dehydrogenase): 105569487; dihydrolipoyl dehydrogenase: 105558479, 105563690; glycine cleavage system T protein (aminomethyltransferase): 105563198; glycine cleavage system H protein: ppl (105567319).

Fatty acid biosynthesis, initiation (module M00082, complete in this genome)
1. Acetyl-CoA <=> Malonyl-CoA. ATP + Acetyl-CoA + HCO3- <=> ADP + Orthophosphate + Malonyl-CoA (R00742, EC 6.4.1.2). Catalysed by acetyl-CoA carboxylase / biotin carboxylase 1: ACC (105567333).
2. Malonyl-CoA <=> Malonyl-[acyl-carrier protein]. Malonyl-CoA + Acyl-carrier protein <=> CoA + Malonyl-[acyl-carrier protein] (R01626, EC 2.3.1.85). Catalysed by fatty acid synthase, animal type: FASN1.
3. From the substrate of step 1: Acetyl-CoA <=> Acetyl-[acyl-carrier protein]. Acetyl-CoA + Acyl-carrier protein <=> CoA + Acetyl-[acyl-carrier protein] (R01624, EC 2.3.1.85). Catalysed by fatty acid synthase, animal type: FASN1.
4. Acetyl-[acyl-carrier protein] + Malonyl-[acyl-carrier protein] <=> Acetoacetyl-[acp]. Reaction R04355 (FASN1, 105564863), as in step 1 of module M00083.

Triacylglycerol biosynthesis (module M00089, complete in this genome)
1. sn-Glycerol 3-phosphate <=> 1-Acyl-sn-glycerol 3-phosphate. sn-Glycerol 3-phosphate + Acyl-CoA <=> 1-Acyl-sn-glycerol 3-phosphate + CoA (R00851, EC 2.3.1.15). Catalysed by glycerol-3-phosphate O-acyltransferase 1/2: mino (105559918); glycerol-3-phosphate O-acyltransferase 3/4: Gpat4 (105569232).
2. 1-Acyl-sn-glycerol 3-phosphate <=> Phosphatidate. Phosphatidate + CoA <=> 1-Acyl-sn-glycerol 3-phosphate + Acyl-CoA (R02241, EC 2.3.1.51). Catalysed by lysophosphatidate acyltransferase: Agpat1 (105568504); lysocardiolipin and lysophospholipid acyltransferase: 105563927; lysophospholipid acyltransferase 1/2: oys (105559659); lysophosphatidic acid acyltransferase / lysophosphatidylinositol acyltransferase: 105566059.
3. Phosphatidate <=> 1,2-Diacyl-sn-glycerol. Phosphatidate + H2O <=> 1,2-Diacyl-sn-glycerol + Orthophosphate (R02239, EC 3.1.3.4). Catalysed by phospholipid phosphatase: 105564740; phosphatidate phosphatase LPIN: Lpin (105562893).
4. 1,2-Diacyl-sn-glycerol <=> Triacylglycerol. Triacylglycerol + CoA <=> 1,2-Diacyl-sn-glycerol + Acyl-CoA (R02251, EC 2.3.1.20). Catalysed by diacylglycerol O-acyltransferase 1: mdy (105564389).

UDP-GlcNAc biosynthesis, eukaryotes, Fru-6P => UDP-GlcNAc (module M00892, complete in this genome)
1. D-Fructose 6-phosphate <=> D-Glucosamine 6-phosphate. L-Glutamine + D-Fructose 6-phosphate <=> L-Glutamate + D-Glucosamine 6-phosphate (R00768, EC 2.6.1.16). Catalysed by glutamine---fructose-6-phosphate transaminase (isomerizing): 105560118.
2. D-Glucosamine 6-phosphate <=> N-Acetyl-D-glucosamine 6-phosphate. Acetyl-CoA + D-Glucosamine 6-phosphate <=> CoA + N-Acetyl-D-glucosamine 6-phosphate (R02058, EC 2.3.1.4). Catalysed by glucosamine-phosphate N-acetyltransferase: Gnpnat (105569918).
3. N-Acetyl-D-glucosamine 6-phosphate <=> N-Acetyl-alpha-D-glucosamine 1-phosphate (R08193, EC 5.4.2.3). Catalysed by phosphoacetylglucosamine mutase: nst (105557938).
4. N-Acetyl-alpha-D-glucosamine 1-phosphate <=> UDP-N-acetyl-alpha-D-glucosamine. UTP + N-Acetyl-alpha-D-glucosamine 1-phosphate <=> Diphosphate + UDP-N-acetyl-alpha-D-glucosamine (R00416, EC 2.7.7.23). Catalysed by UDP-N-acetylglucosamine/UDP-N-acetylgalactosamine diphosphorylase: mmy (105561974).

GPI-anchor remodeling (module M00983, complete in this genome)
1. C22970 <=> C22971. C22970 + H2O <=> C22971 + Hexadecanoic acid (R13398, EC 3.-.-.-). Catalysed by GPI inositol-deacylase: PGAP1 (105565152).
2. C22971 <=> C22963. C22971 + H2O <=> C22963 + Ethanolamine phosphate (R13399, EC 3.1.-.-). Catalysed by ethanolamine phosphate phosphodiesterase: Mppe (105559275), PGAP5 (105561409).
3. C22963 <=> C22964. C22963 + H2O <=> C22964 + Unsaturated fatty acid (R13394, EC 3.1.1.-). Catalysed by post-GPI attachment to proteins factor 3: PGAP3 (105562859).
4. C22964 <=> C22965. C22964 + Stearoyl-CoA <=> C22965 + CoA (R13396, EC 2.3.1.-). Catalysed by post-GPI attachment to proteins factor 2: 105567287, 105568117.

Serine biosynthesis, glycerate-3P => serine (module M00020, complete in this genome)
1. 3-Phospho-D-glycerate <=> 3-Phosphonooxypyruvate. 3-Phospho-D-glycerate + NAD+ <=> 3-Phosphonooxypyruvate + NADH + H+ (R01513, EC 1.1.1.95). Catalysed by D-3-phosphoglycerate dehydrogenase / 2-oxoglutarate reductase: 105569437.
2. 3-Phosphonooxypyruvate <=> O-Phospho-L-serine. O-Phospho-L-serine + 2-Oxoglutarate <=> 3-Phosphonooxypyruvate + L-Glutamate (R04173, EC 2.6.1.52). Catalysed by phosphoserine aminotransferase: 105567282.
3. O-Phospho-L-serine <=> L-Serine. O-Phospho-L-serine + H2O <=> L-Serine + Orthophosphate (R00582, EC 3.1.3.3). Catalysed by phosphoserine phosphatase: aay (105556992).

GABA (gamma-Aminobutyrate) shunt (module M00027, complete in this genome)
1. L-Glutamate <=> 4-Aminobutanoate. L-Glutamate <=> 4-Aminobutanoate + CO2 (R00261, EC 4.1.1.15). Catalysed by glutamate decarboxylase: Gad1 (105564401).
2. 4-Aminobutanoate <=> Succinate semialdehyde. 4-Aminobutanoate + 2-Oxoglutarate <=> Succinate semialdehyde + L-Glutamate (R01648, EC 2.6.1.19). Catalysed by 4-aminobutyrate aminotransferase / (S)-3-amino-2-methylpropionate transaminase: Gabat (105561350).
3. Succinate semialdehyde <=> Succinate. Succinate semialdehyde + NAD+ + H2O <=> Succinate + NADH + H+ (R00713, EC 1.2.1.24). Catalysed by succinate-semialdehyde dehydrogenase: Ssadh (105563833).

Inositol phosphate metabolism, Ins(1,3,4)P3 => phytate (module M00132, complete in this genome)
1. 1D-myo-Inositol 1,3,4-trisphosphate <=> 1D-myo-Inositol 1,3,4,6-tetrakisphosphate. ATP + 1D-myo-Inositol 1,3,4-trisphosphate <=> ADP + 1D-myo-Inositol 1,3,4,6-tetrakisphosphate (R03429, EC 2.7.1.159). Catalysed by inositol-1,3,4-trisphosphate 5/6-kinase / inositol-tetrakisphosphate 1-kinase: 105569711.
2. 1D-myo-Inositol 1,3,4,6-tetrakisphosphate <=> 1D-myo-Inositol 1,3,4,5,6-pentakisphosphate. ATP + 1D-myo-Inositol 1,3,4,6-tetrakisphosphate <=> ADP + 1D-myo-Inositol 1,3,4,5,6-pentakisphosphate (R03478, EC 2.7.1.140). Catalysed by inositol-polyphosphate multikinase: 105570074.
3. 1D-myo-Inositol 1,3,4,5,6-pentakisphosphate <=> Phytic acid. Phytic acid + ADP <=> 1D-myo-Inositol 1,3,4,5,6-pentakisphosphate + ATP (R05202, EC 2.7.1.158). Catalysed by inositol-pentakisphosphate 2-kinase: Ipk1 (105566452).

Glycosaminoglycan biosynthesis, heparan sulfate backbone (module M00059, complete in this genome)
1. (Gal)2 (GlcA)1 (Xyl)1 (Ser)1 <=> (Gal)2 (GlcA)1 (GlcNAc)1 (Xyl)1 (Ser)1. UDP-N-acetyl-D-glucosamine + G00157 <=> UDP + G00162 (R05930, EC 2.4.1.223). Catalysed by alpha-1,4-N-acetylglucosaminyltransferase EXTL3: botv (105564962).
2. (Gal)2 (GlcA)1 (GlcNAc)1 (Xyl)1 (Ser)1 <=> (Gal)2 (GlcA)2 (GlcNAc)1 (Xyl)1 (Ser)1. UDP-D-glucuronate + G00162 <=> UDP + G00163 (R05935, EC 2.4.1.225). Catalysed by glucuronyl/N-acetylglucosaminyl transferase EXT1: ttv (105564271); glucuronyl/N-acetylglucosaminyl transferase EXT2: sotv (105564746).
3. (Gal)2 (GlcA)2 (GlcNAc)1 (Xyl)1 (Ser)1 <=> (Gal)2 (GlcA)2 (GlcNAc)2 (Xyl)1 (Ser)1. UDP-N-acetyl-D-glucosamine + G00163 <=> UDP + G00164 (R05936, EC 2.4.1.224). Catalysed by alpha-1,4-N-acetylglucosaminyltransferase EXTL3: botv.

Acylglycerol degradation (module M00098, complete in this genome)
1. Triacylglycerol <=> 1,2-Diacyl-sn-glycerol. Triacylglycerol + H2O <=> 1,2-Diacyl-sn-glycerol + Fatty acid (R02250, EC 3.1.1.3). Catalysed by patatin-like phospholipase domain-containing protein 2: bmm (105565342).
2. 1,2-Diacyl-sn-glycerol <=> 1-Acylglycerol. 1,2-Diacyl-sn-glycerol + H2O <=> 1-Acylglycerol + Fatty acid (R02687, EC 3.1.1.3). Catalysed by patatin-like phospholipase domain-containing protein 2: bmm.
3. 1-Acylglycerol <=> Glycerol. 1-Acylglycerol + H2O <=> Glycerol + Fatty acid (R01351, EC 3.1.1.23). Catalysed by abhydrolase domain-containing protein 16A: 105562263.

UDP-Glc biosynthesis, Glc => UDP-Glc (module M00549, complete in this genome)
1. alpha-D-Glucose <=> alpha-D-Glucose 6-phosphate. Reaction R01786 (Hex-A, 105568158), as in step 1 of module M00001.
2. alpha-D-Glucose 6-phosphate <=> D-Glucose 1-phosphate. D-Glucose 1-phosphate <=> alpha-D-Glucose 6-phosphate (R00959, EC 5.4.2.2). Catalysed by phosphoglucomutase: Pgm1 (105560422); phosphoglucomutase / phosphopentomutase: Pgm2a (105563953).
3. D-Glucose 1-phosphate <=> UDP-glucose. UTP + D-Glucose 1-phosphate <=> Diphosphate + UDP-glucose (R00289, EC 2.7.7.9). Catalysed by UTP--glucose-1-phosphate uridylyltransferase: UGP (105564815).

Betaine biosynthesis, choline => betaine (module M00555, complete in this genome)
1. Choline <=> Betaine aldehyde. Choline + Acceptor <=> Betaine aldehyde + Reduced acceptor (R01025, EC 1.1.99.1). Catalysed by choline dehydrogenase: 105561871.
2. Betaine aldehyde <=> Betaine. Betaine aldehyde + NAD+ + H2O <=> Betaine + NADH + 2 H+ (R02565, EC 1.2.1.8). Catalysed by aldehyde dehydrogenase family 7 member A1: Aldh7A1 (105566549). Alternatively: Betaine aldehyde + NADP+ + H2O <=> Betaine + NADPH + 2 H+ (R02566, EC 1.2.1.8). Catalysed by aldehyde dehydrogenase family 7 member A1: Aldh7A1.

Galactose degradation, Leloir pathway, galactose => alpha-D-glucose-1P (module M00632, complete in this genome)
1. D-Galactose <=> alpha-D-Galactose (R10619, EC 5.1.3.3). Catalysed by aldose 1-epimerase: 105562609, 105563131, 105567534.
2. alpha-D-Galactose <=> alpha-D-Galactose 1-phosphate. ATP + alpha-D-Galactose <=> ADP + alpha-D-Galactose 1-phosphate (R01092, EC 2.7.1.6). Catalysed by galactokinase: 105565143.
3. alpha-D-Galactose 1-phosphate + UDP-glucose <=> UDP-alpha-D-galactose + D-Glucose 1-phosphate. UDP-glucose + alpha-D-Galactose 1-phosphate <=> D-Glucose 1-phosphate + UDP-alpha-D-galactose (R00955, EC 2.7.7.12). Catalysed by UDPglucose--hexose-1-phosphate uridylyltransferase: Galt (105561534).
4. UDP-alpha-D-galactose <=> UDP-glucose. Reaction R00291. No gene is listed for this step.

Phosphatidylcholine (PC) biosynthesis, choline => PC (module M00090, complete in this genome)
1. Choline <=> Choline phosphate. ATP + Choline <=> ADP + Choline phosphate (R01021, EC 2.7.1.32). Catalysed by choline/ethanolamine kinase: 105563669.
2. Choline phosphate <=> CDP-choline. CTP + Choline phosphate <=> Diphosphate + CDP-choline (R01890, EC 2.7.7.15). Catalysed by choline-phosphate cytidylyltransferase: 105567733.
3. CDP-choline <=> Phosphatidylcholine. CDP-choline + 1,2-Diacyl-sn-glycerol <=> CMP + Phosphatidylcholine (R01321, EC 2.7.8.2). Catalysed by choline/ethanolamine phosphotransferase: bbc (105564112).

Phosphatidylethanolamine (PE) biosynthesis, ethanolamine => PE (module M00092, complete in this genome)
1. Ethanolamine <=> Ethanolamine phosphate. ATP + Ethanolamine <=> ADP + Ethanolamine phosphate (R01468, EC 2.7.1.82). Catalysed by ethanolamine kinase: eas (105561946); choline/ethanolamine kinase: 105563669.
2. Ethanolamine phosphate <=> CDP-ethanolamine. CTP + Ethanolamine phosphate <=> Diphosphate + CDP-ethanolamine (R02038, EC 2.7.7.14). Catalysed by ethanolamine-phosphate cytidylyltransferase: Pect (105569006).
3. CDP-ethanolamine <=> Phosphatidylethanolamine. CDP-ethanolamine + 1,2-Diacyl-sn-glycerol <=> CMP + Phosphatidylethanolamine (R02057, EC 2.7.8.1). Catalysed by ethanolaminephosphotransferase: 105570603; choline/ethanolamine phosphotransferase: bbc.

Glycogen biosynthesis, glucose-1P => glycogen/starch (module M00854, complete in this genome)
1. D-Glucose 1-phosphate <=> UDP-glucose. Reaction R00289 (UGP), as in step 3 of module M00549.
2. UDP-glucose <=> Amylose. UDP-glucose + Amylose <=> UDP + Amylose (R00292, EC 2.4.1.11). Catalysed by glycogen synthase: GlyS (105558200); glycogenin: Gyg (105562929).
3. From the substrate of step 1: D-Glucose 1-phosphate <=> ADP-glucose. Reaction R00948. No gene is listed for this step.
4. ADP-glucose <=> Amylose. Reaction R02421. No gene is listed for this step.
5. Amylose <=> Starch (R02110, EC 2.4.1.18). Catalysed by 1,4-alpha-glucan branching enzyme: AGBE (105558071).

Lipoic acid biosynthesis, animals and bacteria, octanoyl-ACP => dihydrolipoyl-H => dihydrolipoyl-E2 (module M00883, complete in this genome)
1. Octanoyl-[acp] <=> [Glycine cleavage system H]-N6-octanoyl-L-lysine. Octanoyl-[acp] + Glycine cleavage system H <=> [Glycine cleavage system H]-N6-octanoyl-L-lysine + Acyl-carrier protein (R12428, EC 2.3.1.181). Catalysed by lipoyl(octanoyl) transferase 2: Lipt2 (105566025).
2. [Glycine cleavage system H]-N6-octanoyl-L-lysine <=> Dihydrolipoylprotein. [Glycine cleavage system H]-N6-octanoyl-L-lysine + [Fe-S] cluster scaffold protein carrying a [4Fe-4S]2+ cluster + 2 S-Adenosyl-L-methionine + 2 Reduced [2Fe-2S] ferredoxin + 8 H+ <=> Dihydrolipoylprotein + [Fe-S] cluster scaffold protein + 2 Hydrogen sulfide + 4 Fe2+ + 2 L-Methionine + 2 5'-Deoxyadenosine + 2 Oxidized [2Fe-2S] ferredoxin (R12424, EC 2.8.1.8). Catalysed by lipoyl synthase: Las (105555816).
3. Dihydrolipoylprotein <=> Enzyme N6-(dihydrolipoyl)lysine. Dihydrolipoylprotein + Lipoyl-carrier protein E2 <=> Glycine cleavage system H + Enzyme N6-(dihydrolipoyl)lysine (R12432, EC 2.3.1.204). Catalysed by lipoyltransferase 1: Lipt1 (105562099).

Molting hormone biosynthesis, insects, 2,22,25-trideoxyecdysone => ecdysone => 20-hydroxyecdysone (module M01013, complete in this genome)
1. 2,22,25-Trideoxyecdysone <=> 2,22-Dideoxyecdysone (R08133, EC 1.14.-.-). Catalysed by ecdysteroid 25-hydroxylase: phtm (105558699).
2. 2,22-Dideoxyecdysone <=> 2-Deoxyecdysone. 2,22-Dideoxyecdysone + Oxygen + 2 Reduced adrenal ferredoxin + 2 H+ <=> 2-Deoxyecdysone + 2 Oxidized adrenal ferredoxin + H2O (R08134, EC 1.14.15.44). Catalysed by 3-dehydro-2,22-dideoxyecdysone 22-hydroxylase: dib (105558182).
3. 2-Deoxyecdysone <=> Ecdysone (R08135, EC 1.14.-.-). Catalysed by ecdysteroid 2-hydroxylase: sad (105565343).
4. Ecdysone <=> 20-Hydroxyecdysone. Ecdysone + Reduced acceptor + Oxygen <=> 20-Hydroxyecdysone + Acceptor + H2O (R02374, EC 1.14.99.22). Catalysed by ecdysone 20-monooxygenase: shd (105561274).

C10-C20 isoprenoid biosynthesis, non-plant eukaryotes (module M00367, complete in this genome)
1. Dimethylallyl diphosphate + Isopentenyl diphosphate <=> Geranyl diphosphate. Dimethylallyl diphosphate + Isopentenyl diphosphate <=> Diphosphate + Geranyl diphosphate (R01658, EC 2.5.1.1). Catalysed by farnesyl diphosphate synthase: 105556424.
2. Geranyl diphosphate + Isopentenyl diphosphate <=> trans,trans-Farnesyl diphosphate. Geranyl diphosphate + Isopentenyl diphosphate <=> Diphosphate + trans,trans-Farnesyl diphosphate (R02003, EC 2.5.1.10). Catalysed by farnesyl diphosphate synthase: 105556424.
3. trans,trans-Farnesyl diphosphate + Isopentenyl diphosphate <=> Geranylgeranyl diphosphate. Reaction R02061. No gene is listed for this step.

Polyamine biosynthesis, arginine => ornithine => putrescine (module M00134, complete in this genome)
1. L-Arginine <=> L-Ornithine. L-Arginine + H2O <=> L-Ornithine + Urea (R00551, EC 3.5.3.1). Catalysed by arginase: arg (105564286).
2. L-Ornithine <=> Putrescine. L-Ornithine <=> Putrescine + CO2 (R00670, EC 4.1.1.17). Catalysed by ornithine decarboxylase: 105561521, 105563991.

Glutathione biosynthesis, glutamate => glutathione (module M00118, complete in this genome)
1. L-Glutamate <=> gamma-L-Glutamyl-L-cysteine. ATP + L-Glutamate + L-Cysteine <=> ADP + Orthophosphate + gamma-L-Glutamyl-L-cysteine (R00894, EC 6.3.2.2). Catalysed by glutamate---cysteine ligase catalytic subunit: Gclc (105564295); glutamate---cysteine ligase regulatory subunit: Gclm (105563983).
2. gamma-L-Glutamyl-L-cysteine <=> Glutathione. ATP + gamma-L-Glutamyl-L-cysteine + Glycine <=> ADP + Orthophosphate + Glutathione (R00497, EC 6.3.2.3). Catalysed by glutathione synthase: 105559847, 105570453.

Proline biosynthesis, glutamate => proline (module M00015, complete in this genome)
1. L-Glutamate <=> L-Glutamyl 5-phosphate. ATP + L-Glutamate <=> ADP + L-Glutamyl 5-phosphate (R00239, EC 2.7.2.11). Catalysed by delta-1-pyrroline-5-carboxylate synthetase: P5CS (105557665).
2. L-Glutamyl 5-phosphate <=> L-Glutamate 5-semialdehyde. L-Glutamate 5-semialdehyde + Orthophosphate + NADP+ <=> L-Glutamyl 5-phosphate + NADPH + H+ (R03313, EC 1.2.1.41). Catalysed by delta-1-pyrroline-5-carboxylate synthetase: P5CS.
3. L-Glutamate 5-semialdehyde <=> (S)-1-Pyrroline-5-carboxylate. L-Glutamate 5-semialdehyde <=> (S)-1-Pyrroline-5-carboxylate + H2O (R03314). Non-enzymatic.
4. (S)-1-Pyrroline-5-carboxylate <=> L-Proline. Reaction R01251. No gene is listed for this step.

Sphingosine degradation (module M00100, complete in this genome)
1. Sphingosine <=> Sphingosine 1-phosphate. Sphingosine + ATP <=> Sphingosine 1-phosphate + ADP (R01926, EC 2.7.1.91). Catalysed by sphingosine kinase: Sk2 (105562570).
2. Sphingosine 1-phosphate <=> Ethanolamine phosphate. Sphingosine 1-phosphate <=> Ethanolamine phosphate + Hexadecenal (R06516, EC 4.1.2.27). Catalysed by sphinganine-1-phosphate aldolase: Sply (105564148).

Glycogen degradation, glycogen => glucose-6P (module M00855, complete in this genome)
1. Starch <=> D-Glucose 1-phosphate. Starch + Orthophosphate <=> Amylose + D-Glucose 1-phosphate (R02111, EC 2.4.1.1). Catalysed by glycogen phosphorylase: Glyp (105560963); glycogen debranching enzyme: 105560800.
2. D-Glucose 1-phosphate <=> D-Glucose 6-phosphate (R08639, EC 5.4.2.2). Catalysed by phosphoglucomutase: Pgm1.

Proline degradation, proline => glutamate (module M00970, complete in this genome)
1. L-Proline <=> (S)-1-Pyrroline-5-carboxylate. L-Proline + Quinone <=> (S)-1-Pyrroline-5-carboxylate + Hydroquinone (R01253, EC 1.5.5.2). Catalysed by proline dehydrogenase: slgA (105562802).
2. (S)-1-Pyrroline-5-carboxylate <=> L-Glutamate 5-semialdehyde. L-Glutamate 5-semialdehyde <=> (S)-1-Pyrroline-5-carboxylate + H2O (R03314). Non-enzymatic.
3. L-Glutamate 5-semialdehyde <=> L-Glutamate. L-Glutamate 5-semialdehyde + NADP+ + H2O <=> L-Glutamate + NADPH + H+ (R13148, EC 1.2.1.88). Catalysed by 1-pyrroline-5-carboxylate dehydrogenase: P5CDh1 (105566512).

GDP-L-Fuc biosynthesis, GDP-Man => GDP-L-Fuc (module M01016, complete in this genome)
1. GDP-mannose <=> GDP-4-dehydro-6-deoxy-D-mannose. GDP-mannose <=> GDP-4-dehydro-6-deoxy-D-mannose + H2O (R00888, EC 4.2.1.47). Catalysed by GDPmannose 4,6-dehydratase: Gmd (105557237).
2. GDP-4-dehydro-6-deoxy-D-mannose <=> GDP-L-fucose. GDP-L-fucose + NADP+ <=> GDP-4-dehydro-6-deoxy-D-mannose + NADPH + H+ (R05692, EC 1.1.1.271). Catalysed by GDP-L-fucose synthase: Gmer (105563155).

GDP-Man biosynthesis, Man => GDP-Man (module M01015, complete in this genome)
1. D-Mannose <=> D-Mannose 6-phosphate. ATP + D-Mannose <=> ADP + D-Mannose 6-phosphate (R01326, EC 2.7.1.1). Catalysed by hexokinase: Hex-A, 105568158.
2. D-Mannose 6-phosphate <=> D-Mannose 1-phosphate (R01818, EC 5.4.2.8). Catalysed by phosphomannomutase: Pmm2 (105566121).
3. D-Mannose 1-phosphate <=> GDP-mannose. Reaction R00885. No gene is listed for this step.

N-glycan precursor biosynthesis (module M00055, partly present)
1. Dolichyl phosphate <=> N-Acetyl-D-glucosaminyldiphosphodolichol. UDP-N-acetyl-alpha-D-glucosamine + Dolichyl phosphate <=> UMP + N-Acetyl-D-glucosaminyldiphosphodolichol (R05969, EC 2.7.8.15). Catalysed by UDP-N-acetylglucosamine--dolichyl-phosphate N-acetylglucosaminephosphotransferase: Alg7 (105557952).
2. N-Acetyl-D-glucosaminyldiphosphodolichol <=> N,N'-Chitobiosyldiphosphodolichol. UDP-N-acetyl-D-glucosamine + N-Acetyl-D-glucosaminyldiphosphodolichol <=> UDP + N,N'-Chitobiosyldiphosphodolichol (R05970, EC 2.4.1.141). Catalysed by beta-1,4-N-acetylglucosaminyltransferase: Alg13 (105561061).
3. N,N'-Chitobiosyldiphosphodolichol <=> (GlcNAc)2 (Man)1 (PP-Dol)1. GDP-D-mannose + N,N'-Chitobiosyldiphosphodolichol <=> GDP + G00003 (R05972, EC 2.4.1.142). Catalysed by beta-1,4-mannosyltransferase: Alg1 (105566114).
4. (GlcNAc)2 (Man)1 (PP-Dol)1 <=> (GlcNAc)2 (Man)2 (PP-Dol)1. GDP-D-mannose + G00003 <=> GDP + G00004 (R05973, EC 2.4.1.132). Catalysed by alpha-1,3/alpha-1,6-mannosyltransferase: Alg2 (105565242).
5. (GlcNAc)2 (Man)2 (PP-Dol)1 <=> (GlcNAc)2 (Man)3 (PP-Dol)1. GDP-D-mannose + G00004 <=> GDP + G00005 (R06238, EC 2.4.1.257). Catalysed by alpha-1,3/alpha-1,6-mannosyltransferase: Alg2.
6. (GlcNAc)2 (Man)3 (PP-Dol)1 <=> (GlcNAc)2 (Man)4 (PP-Dol)1. G00005 + GDP-D-mannose <=> G10526 + GDP (R06127, EC 2.4.1.131). Catalysed by alpha-1,2-mannosyltransferase: Alg11 (105567360).
7. (GlcNAc)2 (Man)4 (PP-Dol)1 <=> (GlcNAc)2 (Man)5 (PP-Dol)1. G10526 + GDP-D-mannose <=> G00006 + GDP (R06128, EC 2.4.1.131). Catalysed by alpha-1,2-mannosyltransferase: Alg11.
8. (GlcNAc)2 (Man)5 (PP-Dol)1 <=> (GlcNAc)2 (Man)6 (PP-Dol)1. Dolichyl phosphate D-mannose + G00006 <=> Dolichyl phosphate + G10595 (R06258, EC 2.4.1.258). Catalysed by alpha-1,3-mannosyltransferase: Alg3 (105563964).
9. (GlcNAc)2 (Man)6 (PP-Dol)1 <=> (GlcNAc)2 (Man)7 (PP-Dol)1. Dolichyl phosphate D-mannose + G10595 <=> Dolichyl phosphate + G10596 (R06259, EC 2.4.1.259). Catalysed by alpha-1,2-mannosyltransferase: Alg9 (105568657).
10. (GlcNAc)2 (Man)7 (PP-Dol)1 <=> (GlcNAc)2 (Man)8 (PP-Dol)1. Dolichyl phosphate D-mannose + G10596 <=> Dolichyl phosphate + G10597 (R06260, EC 2.4.1.260). Catalysed by alpha-1,6-mannosyltransferase: Alg12 (105560245).
11. (GlcNAc)2 (Man)8 (PP-Dol)1 <=> (GlcNAc)2 (Man)9 (PP-Dol)1. Dolichyl phosphate D-mannose + G10597 <=> Dolichyl phosphate + G00007 (R06261, EC 2.4.1.261). Catalysed by alpha-1,2-mannosyltransferase: Alg9.
12. From the substrate of step 1: Dolichyl phosphate <=> Dolichyl beta-D-glucosyl phosphate. UDP-glucose + Dolichyl phosphate <=> UDP + Dolichyl beta-D-glucosyl phosphate (R01005, EC 2.4.1.117). Catalysed by dolichyl-phosphate beta-glucosyltransferase: wol (105559573).
13. Dolichyl beta-D-glucosyl phosphate + (GlcNAc)2 (Man)9 (PP-Dol)1 <=> (Glc)1 (GlcNAc)2 (Man)9 (PP-Dol)1. Dolichyl D-glucosyl phosphate + G00007 <=> Dolichyl phosphate + G10598 (R06262, EC 2.4.1.267). Catalysed by alpha-1,3-glucosyltransferase: 105562801.
14. (Glc)1 (GlcNAc)2 (Man)9 (PP-Dol)1 <=> (Glc)2 (GlcNAc)2 (Man)9 (PP-Dol)1. Dolichyl D-glucosyl phosphate + G10598 <=> Dolichyl phosphate + G10599 (R06263, EC 2.4.1.265). Catalysed by alpha-1,3-glucosyltransferase: xit (105565320).
15. (Glc)2 (GlcNAc)2 (Man)9 (PP-Dol)1 <=> (Glc)3 (GlcNAc)2 (Man)9 (PP-Dol)1. Dolichyl D-glucosyl phosphate + G10599 <=> Dolichyl phosphate + G00008 (R06264, EC 2.4.1.256). Catalysed by alpha-1,2-glucosyltransferase: Alg10 (105563132).

Lysine degradation, lysine => saccharopine => acetoacetyl-CoA (module M00032, partly present)
1. L-Lysine <=> N6-(L-1,3-Dicarboxypropyl)-L-lysine. N6-(L-1,3-Dicarboxypropyl)-L-lysine + NADP+ + H2O <=> L-Lysine + 2-Oxoglutarate + NADPH + H+ (R00716, EC 1.5.1.8). Catalysed by alpha-aminoadipic semialdehyde synthase: LKRSDH (105559362).
2. N6-(L-1,3-Dicarboxypropyl)-L-lysine <=> L-2-Aminoadipate 6-semialdehyde. N6-(L-1,3-Dicarboxypropyl)-L-lysine + NAD+ + H2O <=> L-Glutamate + L-2-Aminoadipate 6-semialdehyde + NADH + H+ (R02313, EC 1.5.1.9). Catalysed by alpha-aminoadipic semialdehyde synthase: LKRSDH.
3. L-2-Aminoadipate 6-semialdehyde <=> L-2-Aminoadipate. L-2-Aminoadipate 6-semialdehyde + NAD+ + H2O <=> L-2-Aminoadipate + NADH + H+ (R03102, EC 1.2.1.31). Catalysed by aldehyde dehydrogenase family 7 member A1: Aldh7A1. Alternatively: L-2-Aminoadipate 6-semialdehyde + NADP+ + H2O <=> L-2-Aminoadipate + NADPH + H+ (R03103, EC 1.2.1.31). Catalysed by aldehyde dehydrogenase family 7 member A1: Aldh7A1.
4. L-2-Aminoadipate <=> 2-Oxoadipate. L-2-Aminoadipate + 2-Oxoglutarate <=> 2-Oxoadipate + L-Glutamate (R01939, EC 2.6.1.39). Catalysed by kynurenine/2-aminoadipate aminotransferase: 105563572.
5. 2-Oxoadipate + Enzyme N6-(lipoyl)lysine => [Dihydrolipoyllysine-residue succinyltransferase] S-glutaryldihydrolipoyllysine. 2-Oxoadipate + Enzyme N6-(lipoyl)lysine <=> [Dihydrolipoyllysine-residue succinyltransferase] S-glutaryldihydrolipoyllysine + CO2 (R01940, EC 1.2.4.-). Catalysed by 2-oxoadipate dehydrogenase E1 component: 105564292. Alternatively: 2-Oxoadipate + Thiamin diphosphate <=> 4-Carboxy-1-hydroxybutyryl-ThPP + CO2 (R13166, EC 1.2.4.-). Catalysed by 2-oxoadipate dehydrogenase E1 component: 105564292. Then: 4-Carboxy-1-hydroxybutyryl-ThPP + Enzyme N6-(lipoyl)lysine <=> [Dihydrolipoyllysine-residue succinyltransferase] S-glutaryldihydrolipoyllysine + Thiamin diphosphate (R13167, EC 1.2.4.-). Catalysed by 2-oxoadipate dehydrogenase E1 component: 105564292.
6. [Dihydrolipoyllysine-residue succinyltransferase] S-glutaryldihydrolipoyllysine => Glutaryl-CoA. Reaction R02571. No gene is listed for this step.
Alternative to steps 5-6: 2-Oxoadipate <=> Glutaryl-CoA. 2-Oxoadipate + CoA + NAD+ <=> Glutaryl-CoA + CO2 + NADH + H+ (R01933, EC 1.2.1.-). Catalysed by dihydrolipoyl dehydrogenase: 105558479, 105563690; 2-oxoadipate dehydrogenase E1 component: 105564292.
7. New starting compound: Enzyme N6-(dihydrolipoyl)lysine <=> Enzyme N6-(lipoyl)lysine. Reaction R07618 (105558479, 105563690), as in step 4 of module M00036.
8. From the product of step 6: Glutaryl-CoA <=> Crotonoyl-CoA. Glutaryl-CoA + Electron-transferring flavoprotein <=> Crotonoyl-CoA + Reduced electron-transferring flavoprotein + CO2 (R02488, EC 1.3.8.6). Catalysed by glutaryl-CoA dehydrogenase: 105567483.
9. Crotonoyl-CoA <=> (S)-3-Hydroxybutanoyl-CoA. Reaction R03026 (Echs1, Mtpalpha), as in step 26 of module M00087.
10. (S)-3-Hydroxybutanoyl-CoA <=> Acetoacetyl-CoA. Reaction R01975. No gene is listed for this step.

Methionine salvage pathway (module M00034, partly present)
1. L-Methionine <=> S-Adenosyl-L-methionine. Reaction R00177 (Sam-S), as in step 1 of module M00035.
2. S-Adenosyl-L-methionine <=> S-Adenosylmethioninamine. S-Adenosyl-L-methionine + H+ <=> S-Adenosylmethioninamine + CO2 (R00178, EC 4.1.1.50). Catalysed by S-adenosylmethionine decarboxylase: SamDC (105567520).
3. S-Adenosylmethioninamine <=> 5'-Methylthioadenosine. S-Adenosylmethioninamine + Putrescine <=> 5'-Methylthioadenosine + Spermidine (R01920, EC 2.5.1.16). Catalysed by spermidine synthase: SpdS (105565512).
4. 5'-Methylthioadenosine <=> 5-Methylthio-D-ribose. Reaction R01401. No gene is listed for this step.
5. 5-Methylthio-D-ribose <=> S-Methyl-5-thio-D-ribose 1-phosphate. Reaction R04143. No gene is listed for this step.
Alternative to steps 4-5: 5'-Methylthioadenosine <=> S-Methyl-5-thio-D-ribose 1-phosphate. 5'-Methylthioadenosine + Orthophosphate <=> Adenine + S-Methyl-5-thio-D-ribose 1-phosphate (R01402, EC 2.4.2.28). Catalysed by 5'-methylthioadenosine phosphorylase: 105568696.
6. S-Methyl-5-thio-D-ribose 1-phosphate <=> S-Methyl-5-thio-D-ribulose 1-phosphate (R04420, EC 5.3.1.23). Catalysed by methylthioribose-1-phosphate isomerase: 105560977.
7. S-Methyl-5-thio-D-ribulose 1-phosphate <=> 2,3-Diketo-5-methylthiopentyl-1-phosphate. S-Methyl-5-thio-D-ribulose 1-phosphate <=> 2,3-Diketo-5-methylthiopentyl-1-phosphate + H2O (R07392, EC 4.2.1.109). Catalysed by methylthioribulose-1-phosphate dehydratase: 105558947.
8. 2,3-Diketo-5-methylthiopentyl-1-phosphate <=> 2-Hydroxy-3-keto-5-methylthiopentenyl-1-phosphate. Reaction R07393. No gene is listed for this step.
9. 2-Hydroxy-3-keto-5-methylthiopentenyl-1-phosphate <=> 1,2-Dihydroxy-5-(methylthio)pent-1-en-3-one. Reaction R07394. No gene is listed for this step.
Alternative to steps 8-9: 2,3-Diketo-5-methylthiopentyl-1-phosphate <=> 1,2-Dihydroxy-5-(methylthio)pent-1-en-3-one. 2,3-Diketo-5-methylthiopentyl-1-phosphate + H2O <=> 1,2-Dihydroxy-5-(methylthio)pent-1-en-3-one + Orthophosphate (R07395, EC 3.1.3.77). Catalysed by enolase-phosphatase E1: Enoph (105567711).
10. 1,2-Dihydroxy-5-(methylthio)pent-1-en-3-one <=> 4-Methylthio-2-oxobutanoic acid. 1,2-Dihydroxy-5-(methylthio)pent-1-en-3-one + Oxygen <=> 4-Methylthio-2-oxobutanoic acid + Formate (R07364, EC 1.13.11.54). Catalysed by 1,2-dihydroxy-3-keto-5-methylthiopentene dioxygenase: Adi1 (105567571).
11. 4-Methylthio-2-oxobutanoic acid <=> L-Methionine. 4-Methylthio-2-oxobutanoic acid + L-Glutamate <=> L-Methionine + 2-Oxoglutarate (R07396, EC 2.6.1.5). Catalysed by tyrosine aminotransferase: Tat (105562064).

GPI-anchor biosynthesis, core oligosaccharide (module M00065, partly present)
1. 1-Phosphatidyl-D-myo-inositol <=> (GlcNAc)1 (Ino-P)1. UDP-N-acetyl-D-glucosamine + 1-Phosphatidyl-D-myo-inositol <=> UDP + G00143 (R05916, EC 2.4.1.198). Catalysed by phosphatidylinositol N-acetylglucosaminyltransferase subunit A: PIG-A (105567345); phosphatidylinositol N-acetylglucosaminyltransferase subunit C: PIG-C (105566944); phosphatidylinositol N-acetylglucosaminyltransferase subunit Q: PIG-Q (105558729); phosphatidylinositol N-acetylglucosaminyltransferase subunit P: PIG-P (105563069).
2. (GlcNAc)1 (Ino-P)1 <=> (GlcN)1 (Ino-P)1. G00143 + H2O <=> G00144 + Acetate (R05917, EC 3.5.1.89). Catalysed by N-acetylglucosaminylphosphatidylinositol deacetylase: PIG-L (105568865).
3. (GlcN)1 (Ino-P)1 <=> (GlcN)1 (Ino(acyl)-P)1. G00144 + Palmitoyl-CoA <=> G00145 + CoA (R05918, EC 2.3.-.-). Catalysed by glucosaminylphosphatidylinositol acyltransferase: PIG-Wa (105569185).
4. (GlcN)1 (Ino(acyl)-P)1 <=> (GlcN)1 (Ino(acyl)-P)1 (Man)1. Dolichyl phosphate D-mannose + G00145 <=> Dolichyl phosphate + G00146 (R05919, EC 2.4.1.-). Catalysed by GPI mannosyltransferase 1 subunit M: PIG-M (105559570); GPI mannosyltransferase 1 subunit X: 105558899.
5. (GlcN)1 (Ino(acyl)-P)1 (Man)1 <=> (GlcN)1 (Ino(acyl)-P)1 (Man)2. G00146 + Dolichyl phosphate D-mannose <=> G13128 + Dolichyl phosphate (R12350, EC 2.4.1.-). Catalysed by GPI mannosyltransferase 2: PIG-V (105561936).
6. (GlcN)1 (Ino(acyl)-P)1 (Man)2 <=> (GlcN)1 (Ino(acyl)-P)1 (Man)2 (EtN)1 (P)1. G13128 + Phosphatidylethanolamine <=> G00148 + 1,2-Diacyl-sn-glycerol (R12351, EC 2.7.-.-). Catalysed by GPI ethanolamine phosphate transferase 1: 105569064.
7. (GlcN)1 (Ino(acyl)-P)1 (Man)2 (EtN)1 (P)1 <=> (GlcN)1 (Ino(acyl)-P)1 (Man)3 (EtN)1 (P)1. Dolichyl phosphate D-mannose + G00148 <=> Dolichyl phosphate + G00149 (R05922, EC 2.4.1.-). Catalysed by GPI mannosyltransferase 3: PIG-B (105560535).
8. (GlcN)1 (Ino(acyl)-P)1 (Man)3 (EtN)1 (P)1 <=> (GlcN)1 (Ino(acyl)-P)1 (Man)3 (EtN)2 (P)2. Phosphatidylethanolamine + G00149 <=> 1,2-Diacyl-sn-glycerol + G13044 (R08107, EC 2.7.-.-). Catalysed by GPI ethanolamine phosphate transferase 2/3 subunit F: PIG-F (105558519); GPI ethanolamine phosphate transferase 3 subunit O: PIG-O (105564590).
9. (GlcN)1 (Ino(acyl)-P)1 (Man)3 (EtN)2 (P)2 <=> (GlcN)1 (Ino(acyl)-P)1 (Man)3 (EtN)3 (P)3. Phosphatidylethanolamine + G13044 <=> 1,2-Diacyl-sn-glycerol + G13152 (R12702, EC 2.7.-.-). Catalysed by GPI ethanolamine phosphate transferase 2/3 subunit F: PIG-F; ethanolamine phosphate transferase 2 subunit G: PIG-G (105565675).

Photorespiration (module M00532, partly present)
1. D-Ribulose 1,5-bisphosphate <=> 2-Phosphoglycolate + 3-Phospho-D-glycerate. Reaction R03140. No gene is listed for this step.
2. 2-Phosphoglycolate <=> Glycolate. 2-Phosphoglycolate + H2O <=> Glycolate + Orthophosphate (R01334, EC 3.1.3.18). Catalysed by phosphoglycolate phosphatase: 105559638.
3. Glycolate + Oxygen <=> Glyoxylate + Hydrogen peroxide (R00475, EC 1.1.3.15). Catalysed by (S)-2-hydroxy-acid oxidase: Hao (105561627).
4. Hydrogen peroxide => Oxygen. 2 Hydrogen peroxide <=> Oxygen + 2 H2O (R00009, EC 1.11.1.6). Catalysed by catalase: Cat (105567222).
5. From the product of step 3: Glyoxylate + L-Glutamate <=> 2-Oxoglutarate + Glycine. Glycine + 2-Oxoglutarate <=> Glyoxylate + L-Glutamate (R00372, EC 2.6.1.44). Catalysed by alanine-glyoxylate transaminase / serine-glyoxylate transaminase / serine-pyruvate transaminase: Agxt (105567020).
Alternative to step 5: Glyoxylate <=> Glycine. L-Alanine + Glyoxylate <=> Pyruvate + Glycine (R00369, EC 2.6.1.44). Catalysed by alanine-glyoxylate transaminase / serine-glyoxylate transaminase / serine-pyruvate transaminase: Agxt.
6. Glycine <=> L-Serine. Reaction R00945 (Shmt), as in step 1 of module M00141.
7. L-Serine + Glyoxylate <=> Hydroxypyruvate + Glycine (R00588, EC 2.6.1.45). Catalysed by alanine-glyoxylate transaminase / serine-glyoxylate transaminase / serine-pyruvate transaminase: Agxt.
8. Hydroxypyruvate <=> D-Glycerate. D-Glycerate + NAD+ <=> Hydroxypyruvate + NADH + H+ (R01388, EC 1.1.1.81). Catalysed by glyoxylate/hydroxypyruvate reductase: 105560625, 105569191. Alternatively: D-Glycerate + NADP+ <=> Hydroxypyruvate + NADPH + H+ (R01392, EC 1.1.1.79, 1.1.1.81). Catalysed by glyoxylate/hydroxypyruvate reductase: 105560625, 105569191.
